EC_HMR_wBiomass (SysBioChalmers/EnzymeConstrained_humanModels): Exchange and demand reactions (part 2 of 2)
Organism: Homo sapiens
3280 reactions.

Boundary reactions, peroxisome, enters the system: prot_Q15124; prot_Q15125; prot_Q15126; prot_Q15131; prot_Q15139; prot_Q15147; prot_Q15165; prot_Q15166; prot_Q15181; prot_Q15185; prot_Q15208; prot_Q15256; prot_Q15262; prot_Q15274; prot_Q15303; prot_Q15327; prot_Q15349; prot_Q15375; prot_Q15386; prot_Q15392; prot_Q15418; prot_Q15569; prot_Q15596; prot_Q15648; prot_Q15661; prot_Q15678; prot_Q15735; prot_Q15738; prot_Q15746; prot_Q15751; prot_Q15759; prot_Q15772; prot_Q15788; prot_Q15800; prot_Q15831; prot_Q15835; prot_Q15904; prot_Q15910; prot_Q16134; prot_Q16222; prot_Q16394; prot_Q16512; prot_Q16513; prot_Q16518; prot_Q16539; prot_Q16555; prot_Q16566; prot_Q16584; prot_Q16595; prot_Q16620; prot_Q16644; prot_Q16647; prot_Q16654; prot_Q16656; prot_Q16659; prot_Q16667; prot_Q16671; prot_Q16678; prot_Q16690; prot_Q16696; prot_Q16698; prot_Q16706; prot_Q16718; prot_Q16719; prot_Q16720; prot_Q16739; prot_Q16760; prot_Q16762; prot_Q16763; prot_Q16769; prot_Q16772; prot_Q16773; prot_Q16774; prot_Q16775; prot_Q16790; prot_Q16795; prot_Q16798; prot_Q16816; prot_Q16821; prot_Q16822; prot_Q16825; prot_Q16828; prot_Q16829; prot_Q16831; prot_Q16832; prot_Q16836; prot_Q16842; prot_Q16849; prot_Q16850; prot_Q16851; prot_Q16853; prot_Q16854; prot_Q16864; prot_Q16873; prot_Q16875; prot_Q16877; prot_Q16878; prot_Q16880; prot_Q16881; prot_Q17RR3; prot_Q2M2I8; prot_Q2M3T9; prot_Q2NL67; prot_Q2TAA5; prot_Q2TB90; prot_Q32M88; prot_Q32MK0; prot_Q32NB8; prot_Q32ZL2; prot_Q38SD2; prot_Q3I5F7; prot_Q3KQV9; prot_Q3L8U1; prot_Q3LFD5; prot_Q3LIE5; prot_Q3LXA3; prot_Q3MJ16; prot_Q3MUY2; prot_Q3SY69; prot_Q3SY77; prot_Q3SYC2; prot_Q3T906; prot_Q3V5L5; prot_Q460N3; prot_Q460N5; prot_Q495W5; prot_Q49A17; prot_Q4FZB7; prot_Q4G0N4; prot_Q4G0W2; prot_Q4G176; prot_Q4KWH8; prot_Q4L235; prot_Q4LE39; prot_Q52WX2; prot_Q53EU6; prot_Q53FZ2; prot_Q53GL7; prot_Q53GQ0; prot_Q53H12; prot_Q53H47; prot_Q53H54; prot_Q53H96; prot_Q53TN4; prot_Q56NI9; prot_Q58HT5; prot_Q59H18; prot_Q5BKT4; prot_Q5EBM0; prot_Q5FVE4.
Boundary reactions, peroxisome, enters the system: prot_Q5FWF5; prot_Q5GLZ8; prot_Q5H8A4; prot_Q5HYJ1; prot_Q5HYK3; prot_Q5I0G3; prot_Q5I7T1; prot_Q5IS43; prot_Q5IS55; prot_Q5IS68; prot_Q5IS74; prot_Q5IS82; prot_Q5JPH6; prot_Q5JPI9; prot_Q5JRA6; prot_Q5JTZ9; prot_Q5JZY3; prot_Q5K4L6; prot_Q5MAI5; prot_Q5MY95; prot_Q5QJU3; prot_Q5R387; prot_Q5S007; prot_Q5SGD2; prot_Q5SRE5; prot_Q5SSQ6; prot_Q5ST30; prot_Q5SY16; prot_Q5SZD4; prot_Q5T013; prot_Q5T0T0; prot_Q5T160; prot_Q5T2R2; prot_Q5T447; prot_Q5T4B2; prot_Q5T4S7; prot_Q5T9C9; prot_Q5TA31; prot_Q5TAX3; prot_Q5TC12; prot_Q5TCH4; prot_Q5TCS8; prot_Q5TCX8; prot_Q5TDP6; prot_Q5TEU4; prot_Q5U5R9; prot_Q5VT25; prot_Q5VTR2; prot_Q5VTY9; prot_Q5VU65; prot_Q5VV43; prot_Q5VVX9; prot_Q5VWC8; prot_Q5VYS8; prot_Q5VZP5; prot_Q5VZV1; prot_Q5VZY2; prot_Q5W0Z9; prot_Q5XG87; prot_Q5XPI4; prot_Q63HM1; prot_Q63HM2; prot_Q63HR2; prot_Q643R3; prot_Q674R7; prot_Q67FW5; prot_Q68CK6; prot_Q68CP4; prot_Q68CQ7; prot_Q68DD2; prot_Q68DX3; prot_Q68J44; prot_Q6BCY4; prot_Q6DT37; prot_Q6E213; prot_Q6GMR7; prot_Q6GMV1; prot_Q6IA69; prot_Q6IB77; prot_Q6IPR3; prot_Q6IPT4; prot_Q6J9G0; prot_Q6JQN1; prot_Q6L9W6; prot_Q6N069; prot_Q6NT32; prot_Q6NT55; prot_Q6NUI2; prot_Q6NUN0; prot_Q6NUS8; prot_Q6NVY1; prot_Q6P0Q8; prot_Q6P158; prot_Q6P1A2; prot_Q6P1J6; prot_Q6P1M0; prot_Q6P1Q9; prot_Q6P2M8; prot_Q6P3R8; prot_Q6P4F1; prot_Q6P531; prot_Q6P5Z2; prot_Q6P9A2; prot_Q6P9G0; prot_Q6PCB7; prot_Q6PCD5; prot_Q6PCE3; prot_Q6PF06; prot_Q6PFW1; prot_Q6PHR2; prot_Q6PI48; prot_Q6PIF2; prot_Q6PII5; prot_Q6PIY7; prot_Q6PKH6; prot_Q6PL18; prot_Q6Q0C0; prot_Q6Q788; prot_Q6QHC5; prot_Q6QHF9; prot_Q6R6M4; prot_Q6SA08; prot_Q6STE5; prot_Q6T4P5; prot_Q6UB35; prot_Q6UVY6; prot_Q6UWE0; prot_Q6UWM9; prot_Q6UWP7; prot_Q6UWQ5; prot_Q6UWR7; prot_Q6UWU2; prot_Q6UWU4; prot_Q6UWV6; prot_Q6UWW8; prot_Q6UX04; prot_Q6UX53; prot_Q6UX72; prot_Q6UX98; prot_Q6VVB1; prot_Q6VVX0; prot_Q6XPS3; prot_Q6XQN6; prot_Q6XUX3; prot_Q6Y1H2; prot_Q6Y288; prot_Q6YFQ2; prot_Q6YP21; prot_Q6ZMB0; prot_Q6ZMG9.
Boundary reactions, peroxisome, enters the system: prot_Q6ZMQ8; prot_Q6ZMR3; prot_Q6ZMZ0; prot_Q6ZN16; prot_Q6ZNC8; prot_Q6ZNF0; prot_Q6ZNI0; prot_Q6ZNR0; prot_Q6ZPD8; prot_Q6ZQW0; prot_Q6ZS17; prot_Q6ZS86; prot_Q6ZT12; prot_Q6ZV29; prot_Q6ZVD8; prot_Q6ZVT0; prot_Q6ZWL3; prot_Q6ZWT7; prot_Q709F0; prot_Q70CQ1; prot_Q70CQ2; prot_Q70CQ3; prot_Q70CQ4; prot_Q70EK9; prot_Q70EL2; prot_Q70EL4; prot_Q712K3; prot_Q75N03; prot_Q75T13; prot_Q76G19; prot_Q76I76; prot_Q76KP1; prot_Q76MJ5; prot_Q76N89; prot_Q7KZI7; prot_Q7KZN9; prot_Q7L014; prot_Q7L0Y3; prot_Q7L1S5; prot_Q7L1T6; prot_Q7L266; prot_Q7L2E3; prot_Q7L2J0; prot_Q7L3T8; prot_Q7L5A8; prot_Q7L5N7; prot_Q7L7X3; prot_Q7LFX5; prot_Q7LG56; prot_Q7LGA3; prot_Q7LGC8; prot_Q7RTV2; prot_Q7Z2D5; prot_Q7Z2T5; prot_Q7Z2W4; prot_Q7Z2Z1; prot_Q7Z2Z2; prot_Q7Z3B4; prot_Q7Z3E1; prot_Q7Z3V4; prot_Q7Z419; prot_Q7Z449; prot_Q7Z4G4; prot_Q7Z4J2; prot_Q7Z4L0; prot_Q7Z4N8; prot_Q7Z4T8; prot_Q7Z4W1; prot_Q7Z4Y8; prot_Q7Z5J1; prot_Q7Z5Q5; prot_Q7Z5W3; prot_Q7Z6E9; prot_Q7Z6J0; prot_Q7Z6L0; prot_Q7Z6Z7; prot_Q7Z7E8; prot_Q7Z7M9; prot_Q86SF2; prot_Q86SK9; prot_Q86SQ9; prot_Q86SR1; prot_Q86T03; prot_Q86T82; prot_Q86T96; prot_Q86TM6; prot_Q86TP1; prot_Q86TX2; prot_Q86U10; prot_Q86U44; prot_Q86UD3; prot_Q86UE8; prot_Q86UL3; prot_Q86UV5; prot_Q86UX6; prot_Q86UY6; prot_Q86UY8; prot_Q86V21; prot_Q86V86; prot_Q86V88; prot_Q86VD9; prot_Q86VE3; prot_Q86VF5; prot_Q86VQ6; prot_Q86VU5; prot_Q86VZ5; prot_Q86W10; prot_Q86W50; prot_Q86WK7; prot_Q86WU2; prot_Q86X52; prot_Q86X55; prot_Q86XA0; prot_Q86XE5; prot_Q86XF0; prot_Q86XI6; prot_Q86XK2; prot_Q86XP0; prot_Q86XP1; prot_Q86XP3; prot_Q86XS8; prot_Q86Y07; prot_Q86Y13; prot_Q86Y38; prot_Q86Y39; prot_Q86Y79; prot_Q86Y97; prot_Q86YH6; prot_Q86YJ5; prot_Q86YN1; prot_Q86YT6; prot_Q86YV6; prot_Q86YW0; prot_Q86Z02; prot_Q8IU85; prot_Q8IU89; prot_Q8IUC1; prot_Q8IUC8; prot_Q8IUH4; prot_Q8IUH5; prot_Q8IUQ4; prot_Q8IUZ5; prot_Q8IV08; prot_Q8IV63; prot_Q8IVF5; prot_Q8IVH4; prot_Q8IVH8; prot_Q8IVL1; prot_Q8IVQ6; prot_Q8IVS2.
Boundary reactions, peroxisome, enters the system: prot_Q8IVS8; prot_Q8IVW4; prot_Q8IW41; prot_Q8IWQ3; prot_Q8IWU2; prot_Q8IWU9; prot_Q8IWV7; prot_Q8IWV8; prot_Q8IWW8; prot_Q8IWX5; prot_Q8IX04; prot_Q8IXJ6; prot_Q8IXK2; prot_Q8IXQ6; prot_Q8IXQ9; prot_Q8IXW5; prot_Q8IXY8; prot_Q8IY17; prot_Q8IY26; prot_Q8IY37; prot_Q8IY81; prot_Q8IYK4; prot_Q8IYP9; prot_Q8IYT2; prot_Q8IYT4; prot_Q8IYT8; prot_Q8IYU2; prot_Q8IZ52; prot_Q8IZD2; prot_Q8IZL9; prot_Q8IZM9; prot_Q8IZN3; prot_Q8IZP7; prot_Q8IZV5; prot_Q8N0V5; prot_Q8N0W3; prot_Q8N0X4; prot_Q8N0Y7; prot_Q8N118; prot_Q8N142; prot_Q8N159; prot_Q8N1F7; prot_Q8N1G2; prot_Q8N1Q1; prot_Q8N2A8; prot_Q8N2K0; prot_Q8N2K1; prot_Q8N335; prot_Q8N3A8; prot_Q8N3E9; prot_Q8N3J2; prot_Q8N3J5; prot_Q8N3T1; prot_Q8N3Y7; prot_Q8N428; prot_Q8N4A0; prot_Q8N4C8; prot_Q8N4E7; prot_Q8N4L2; prot_Q8N4Q0; prot_Q8N4T0; prot_Q8N4T8; prot_Q8N568; prot_Q8N5B7; prot_Q8N5D6; prot_Q8N5M1; prot_Q8N5S9; prot_Q8N5Y8; prot_Q8N5Z0; prot_Q8N6D2; prot_Q8N6G5; prot_Q8N6M5; prot_Q8N6R0; prot_Q8N6T7; prot_Q8N752; prot_Q8N7E2; prot_Q8N806; prot_Q8N8A6; prot_Q8N8M0; prot_Q8N8N0; prot_Q8N8Y2; prot_Q8N961; prot_Q8N966; prot_Q8N9I5; prot_Q8N9L9; prot_Q8NA82; prot_Q8NB14; prot_Q8NB16; prot_Q8NB49; prot_Q8NBE8; prot_Q8NBJ5; prot_Q8NBL1; prot_Q8NBM4; prot_Q8NBN7; prot_Q8NBQ5; prot_Q8NBV4; prot_Q8NBX0; prot_Q8NBZ7; prot_Q8NC42; prot_Q8NCC3; prot_Q8NCE2; prot_Q8NCG5; prot_Q8NCG7; prot_Q8NCH0; prot_Q8NCJ5; prot_Q8NCL4; prot_Q8NCM8; prot_Q8NCN5; prot_Q8NCR0; prot_Q8NCW6; prot_Q8ND25; prot_Q8NDV1; prot_Q8NE18; prot_Q8NE62; prot_Q8NEB5; prot_Q8NEB9; prot_Q8NEG5; prot_Q8NEJ0; prot_Q8NER5; prot_Q8NET6; prot_Q8NEV4; prot_Q8NEX9; prot_Q8NEY4; prot_Q8NEZ4; prot_Q8NF37; prot_Q8NFA0; prot_Q8NFF5; prot_Q8NFH3; prot_Q8NFH4; prot_Q8NFH5; prot_Q8NFI3; prot_Q8NFL0; prot_Q8NFM4; prot_Q8NFU5; prot_Q8NFW8; prot_Q8NFZ0; prot_Q8NG08; prot_Q8NG27; prot_Q8NG66; prot_Q8NG68; prot_Q8NHE4; prot_Q8NHG8; prot_Q8NHQ9; prot_Q8NHS2; prot_Q8NHU3; prot_Q8NHY0; prot_Q8NHY2; prot_Q8TAS1; prot_Q8TB92; prot_Q8TBC4.
Boundary reactions, peroxisome, enters the system: prot_Q8TBE9; prot_Q8TBF5; prot_Q8TBG4; prot_Q8TBK2; prot_Q8TBX8; prot_Q8TBZ6; prot_Q8TC12; prot_Q8TC41; prot_Q8TCB7; prot_Q8TCD5; prot_Q8TCD6; prot_Q8TCG2; prot_Q8TCG5; prot_Q8TCJ2; prot_Q8TCQ1; prot_Q8TCS8; prot_Q8TCT0; prot_Q8TCT1; prot_Q8TD08; prot_Q8TD19; prot_Q8TD26; prot_Q8TD30; prot_Q8TDC3; prot_Q8TDD1; prot_Q8TDN7; prot_Q8TDQ7; prot_Q8TDR2; prot_Q8TDX5; prot_Q8TDX6; prot_Q8TDX7; prot_Q8TE04; prot_Q8TE77; prot_Q8TE96; prot_Q8TE99; prot_Q8TEA1; prot_Q8TEB7; prot_Q8TEC5; prot_Q8TED1; prot_Q8TEJ3; prot_Q8TEK3; prot_Q8TEM1; prot_Q8TEQ8; prot_Q8TET4; prot_Q8TEY7; prot_Q8TF08; prot_Q8TF62; prot_Q8WTQ7; prot_Q8WTR2; prot_Q8WTS1; prot_Q8WTS6; prot_Q8WTX9; prot_Q8WTZ4; prot_Q8WU03; prot_Q8WU08; prot_Q8WU17; prot_Q8WUA2; prot_Q8WUD6; prot_Q8WUK0; prot_Q8WUM0; prot_Q8WUS8; prot_Q8WUY8; prot_Q8WVB3; prot_Q8WVD3; prot_Q8WVE0; prot_Q8WVM0; prot_Q8WVN8; prot_Q8WVQ1; prot_Q8WVX9; prot_Q8WVY7; prot_Q8WVZ1; prot_Q8WVZ7; prot_Q8WW27; prot_Q8WWQ2; prot_Q8WWR8; prot_Q8WWY3; prot_Q8WXB1; prot_Q8WXQ8; prot_Q8WXR4; prot_Q8WY41; prot_Q8WY54; prot_Q8WY64; prot_Q8WYB5; prot_Q8WYK0; prot_Q8WYL5; prot_Q8WYR1; prot_Q8WZ04; prot_Q8WZ42; prot_Q8WZA1; prot_Q92185; prot_Q92499; prot_Q92502; prot_Q92506; prot_Q92521; prot_Q92523; prot_Q92535; prot_Q92539; prot_Q92551; prot_Q92562; prot_Q92569; prot_Q92604; prot_Q92620; prot_Q92621; prot_Q92626; prot_Q92630; prot_Q92643; prot_Q92685; prot_Q92729; prot_Q92772; prot_Q92781; prot_Q92793; prot_Q92794; prot_Q92800; prot_Q92813; prot_Q92819; prot_Q92820; prot_Q92830; prot_Q92831; prot_Q92835; prot_Q92839; prot_Q92841; prot_Q92871; prot_Q92918; prot_Q92932; prot_Q92935; prot_Q92947; prot_Q92979; prot_Q92988; prot_Q92993; prot_Q92995; prot_Q93008; prot_Q93009; prot_Q93015; prot_Q93050; prot_Q93063; prot_Q93070; prot_Q93084; prot_Q93088; prot_Q93096; prot_Q93099; prot_Q93100; prot_Q969F9; prot_Q969G6; prot_Q969I3; prot_Q969K7; prot_Q969M7; prot_Q969N2; prot_Q969Q1; prot_Q969S9; prot_Q969T4; prot_Q969T7.
Boundary reactions, peroxisome, enters the system: prot_Q969V5; prot_Q969W1; prot_Q969X2; prot_Q96A05; prot_Q96A11; prot_Q96AB6; prot_Q96AD5; prot_Q96AT9; prot_Q96AX9; prot_Q96AY3; prot_Q96AZ1; prot_Q96B02; prot_Q96BH1; prot_Q96BP3; prot_Q96BR1; prot_Q96BT7; prot_Q96BZ4; prot_Q96C11; prot_Q96C23; prot_Q96C36; prot_Q96C45; prot_Q96CB9; prot_Q96CD2; prot_Q96CM8; prot_Q96DP5; prot_Q96DR4; prot_Q96DU7; prot_Q96EB6; prot_Q96EF0; prot_Q96EK6; prot_Q96EP0; prot_Q96EP1; prot_Q96EQ8; prot_Q96EU7; prot_Q96EY8; prot_Q96F10; prot_Q96F25; prot_Q96F44; prot_Q96FC9; prot_Q96FJ0; prot_Q96FL9; prot_Q96G03; prot_Q96G23; prot_Q96G61; prot_Q96G74; prot_Q96GA7; prot_Q96GD0; prot_Q96GD4; prot_Q96GF1; prot_Q96GM1; prot_Q96GP6; prot_Q96GQ7; prot_Q96GR2; prot_Q96GR4; prot_Q96GW9; prot_Q96GX5; prot_Q96GX9; prot_Q96H96; prot_Q96HA8; prot_Q96HD9; prot_Q96HN2; prot_Q96HS1; prot_Q96HY7; prot_Q96I15; prot_Q96I23; prot_Q96I59; prot_Q96I99; prot_Q96IJ6; prot_Q96IQ7; prot_Q96IV0; prot_Q96IV6; prot_Q96IZ6; prot_Q96J02; prot_Q96J92; prot_Q96JF0; prot_Q96JJ7; prot_Q96K12; prot_Q96K76; prot_Q96KB5; prot_Q96KJ9; prot_Q96KN2; prot_Q96KP4; prot_Q96KQ7; prot_Q96L15; prot_Q96L34; prot_Q96L58; prot_Q96L73; prot_Q96LA8; prot_Q96LB4; prot_Q96LB8; prot_Q96LB9; prot_Q96LR5; prot_Q96LZ3; prot_Q96M32; prot_Q96M60; prot_Q96MA6; prot_Q96MI6; prot_Q96MM7; prot_Q96MV8; prot_Q96N66; prot_Q96N76; prot_Q96NR8; prot_Q96NU7; prot_Q96NX5; prot_Q96P11; prot_Q96P26; prot_Q96PC2; prot_Q96PD5; prot_Q96PD6; prot_Q96PD7; prot_Q96PE3; prot_Q96PE7; prot_Q96PF1; prot_Q96PF2; prot_Q96PM5; prot_Q96PN6; prot_Q96PN8; prot_Q96PU4; prot_Q96PU5; prot_Q96PY6; prot_Q96Q04; prot_Q96Q11; prot_Q96Q15; prot_Q96Q40; prot_Q96QI5; prot_Q96QS6; prot_Q96QT4; prot_Q96RG2; prot_Q96RP7; prot_Q96RP9; prot_Q96RQ3; prot_Q96RQ9; prot_Q96RR4; prot_Q96RS0; prot_Q96RU2; prot_Q96RU7; prot_Q96S38; prot_Q96S44; prot_Q96S52; prot_Q96S53; prot_Q96SB4; prot_Q96SL4; prot_Q96SQ9; prot_Q96ST3; prot_Q96SZ5; prot_Q96T53; prot_Q96T60; prot_Q96T66; prot_Q96T68; prot_Q98234.
Boundary reactions, peroxisome, enters the system: prot_Q99424; prot_Q99426; prot_Q99437; prot_Q99447; prot_Q99487; prot_Q99489; prot_Q99496; prot_Q99502; prot_Q99504; prot_Q99518; prot_Q99519; prot_Q99538; prot_Q99541; prot_Q99558; prot_Q99567; prot_Q99570; prot_Q99611; prot_Q99638; prot_Q99640; prot_Q99643; prot_Q99683; prot_Q99685; prot_Q99707; prot_Q99714; prot_Q99728; prot_Q99735; prot_Q99743; prot_Q99755; prot_Q99759; prot_Q99766; prot_Q99798; prot_Q99807; prot_Q99873; prot_Q99942; prot_Q99943; prot_Q99952; prot_Q99956; prot_Q99986; prot_Q99988; prot_Q99999; prot_Q9BPW9; prot_Q9BPX1; prot_Q9BQ39; prot_Q9BQ50; prot_Q9BQ69; prot_Q9BQB6; prot_Q9BQG0; prot_Q9BQG2; prot_Q9BQI3; prot_Q9BQK8; prot_Q9BQS7; prot_Q9BR01; prot_Q9BRB3; prot_Q9BRC7; prot_Q9BRR6; prot_Q9BRS2; prot_Q9BSD7; prot_Q9BSE5; prot_Q9BSU3; prot_Q9BT22; prot_Q9BT40; prot_Q9BT43; prot_Q9BTE0; prot_Q9BTU6; prot_Q9BTY2; prot_Q9BTZ2; prot_Q9BU02; prot_Q9BUB5; prot_Q9BUI4; prot_Q9BUM1; prot_Q9BUP3; prot_Q9BUQ8; prot_Q9BUT1; prot_Q9BUU2; prot_Q9BV10; prot_Q9BV20; prot_Q9BV23; prot_Q9BV47; prot_Q9BV57; prot_Q9BV68; prot_Q9BV79; prot_Q9BVG9; prot_Q9BVH7; prot_Q9BVJ7; prot_Q9BVK2; prot_Q9BVL2; prot_Q9BVM4; prot_Q9BVS4; prot_Q9BW27; prot_Q9BW60; prot_Q9BW62; prot_Q9BW72; prot_Q9BW91; prot_Q9BW92; prot_Q9BWT3; prot_Q9BWU1; prot_Q9BX26; prot_Q9BX84; prot_Q9BX93; prot_Q9BX95; prot_Q9BXA6; prot_Q9BXA7; prot_Q9BXI3; prot_Q9BXJ9; prot_Q9BXM7; prot_Q9BXR0; prot_Q9BXS1; prot_Q9BXT6; prot_Q9BXU1; prot_Q9BXU7; prot_Q9BY32; prot_Q9BY43; prot_Q9BY49; prot_Q9BY50; prot_Q9BY64; prot_Q9BY76; prot_Q9BY84; prot_Q9BYC2; prot_Q9BYC5; prot_Q9BYF1; prot_Q9BYG0; prot_Q9BYJ1; prot_Q9BYK8; prot_Q9BYP7; prot_Q9BYT3; prot_Q9BYT8; prot_Q9BYV1; prot_Q9BYV7; prot_Q9BYW2; prot_Q9BYX4; prot_Q9BYZ2; prot_Q9BZ23; prot_Q9BZ95; prot_Q9BZJ3; prot_Q9BZK7; prot_Q9BZL6; prot_Q9BZM1; prot_Q9BZM2; prot_Q9BZP6; prot_Q9BZQ4; prot_Q9BZX2; prot_Q9C035; prot_Q9C0A6; prot_Q9C0B5; prot_Q9C0C9; prot_Q9C0D9; prot_Q9C0I1; prot_Q9C0J1; prot_Q9GZR5; prot_Q9GZR7.
Boundary reactions, peroxisome, enters the system: prot_Q9GZS1; prot_Q9GZS9; prot_Q9GZT4; prot_Q9GZU7; prot_Q9GZV5; prot_Q9GZX3; prot_Q9GZX7; prot_Q9GZZ1; prot_Q9H000; prot_Q9H008; prot_Q9H093; prot_Q9H0A0; prot_Q9H0C8; prot_Q9H0E3; prot_Q9H0E7; prot_Q9H0I9; prot_Q9H0J9; prot_Q9H0K1; prot_Q9H0M0; prot_Q9H0N5; prot_Q9H0P0; prot_Q9H0S4; prot_Q9H1B5; prot_Q9H1C3; prot_Q9H1D9; prot_Q9H1M0; prot_Q9H1R2; prot_Q9H1R3; prot_Q9H227; prot_Q9H237; prot_Q9H2A2; prot_Q9H2A9; prot_Q9H2F3; prot_Q9H2G2; prot_Q9H2H8; prot_Q9H2K2; prot_Q9H2K8; prot_Q9H2M3; prot_Q9H2P9; prot_Q9H2U1; prot_Q9H2U2; prot_Q9H2X6; prot_Q9H3H1; prot_Q9H3H5; prot_Q9H3Q3; prot_Q9H3R1; prot_Q9H3S4; prot_Q9H3S5; prot_Q9H3S7; prot_Q9H3Y6; prot_Q9H422; prot_Q9H477; prot_Q9H479; prot_Q9H490; prot_Q9H4A3; prot_Q9H4A4; prot_Q9H4A9; prot_Q9H4B4; prot_Q9H4B8; prot_Q9H4F1; prot_Q9H4L7; prot_Q9H4P4; prot_Q9H4Y5; prot_Q9H596; prot_Q9H5I1; prot_Q9H5J4; prot_Q9H5Q4; prot_Q9H5Z1; prot_Q9H611; prot_Q9H649; prot_Q9H6E5; prot_Q9H6R3; prot_Q9H6R6; prot_Q9H6U8; prot_Q9H6Y7; prot_Q9H773; prot_Q9H792; prot_Q9H7B4; prot_Q9H7H0; prot_Q9H7X0; prot_Q9H7Z6; prot_Q9H7Z7; prot_Q9H825; prot_Q9H832; prot_Q9H845; prot_Q9H867; prot_Q9H8H2; prot_Q9H8H3; prot_Q9H8J5; prot_Q9H8P0; prot_Q9H8X2; prot_Q9H8X9; prot_Q9H903; prot_Q9H974; prot_Q9H992; prot_Q9H999; prot_Q9H9B1; prot_Q9H9J4; prot_Q9H9P8; prot_Q9H9T3; prot_Q9H9Y6; prot_Q9HA47; prot_Q9HA64; prot_Q9HA77; prot_Q9HA82; prot_Q9HAB8; prot_Q9HAN9; prot_Q9HAT2; prot_Q9HAU4; prot_Q9HAW7; prot_Q9HAW8; prot_Q9HAW9; prot_Q9HAY6; prot_Q9HAZ1; prot_Q9HB03; prot_Q9HB55; prot_Q9HBF5; prot_Q9HBG4; prot_Q9HBH5; prot_Q9HBH9; prot_Q9HBI6; prot_Q9HBJ7; prot_Q9HBK9; prot_Q9HBU6; prot_Q9HBY8; prot_Q9HC36; prot_Q9HC38; prot_Q9HC98; prot_Q9HCC0; prot_Q9HCC8; prot_Q9HCE5; prot_Q9HCE7; prot_Q9HCG7; prot_Q9HCK8; prot_Q9HCL2; prot_Q9HCP0; prot_Q9HCQ5; prot_Q9HCR9; prot_Q9HCS2; prot_Q9HD43; prot_Q9NNW7; prot_Q9NP56; prot_Q9NP59; prot_Q9NP73; prot_Q9NP77; prot_Q9NP80; prot_Q9NP81; prot_Q9NP87; prot_Q9NPB1; prot_Q9NPB8.
Boundary reactions, peroxisome, enters the system: prot_Q9NPC3; prot_Q9NPC4; prot_Q9NPD8; prot_Q9NPF2; prot_Q9NPG8; prot_Q9NPH0; prot_Q9NPH2; prot_Q9NPI5; prot_Q9NPZ5; prot_Q9NQ66; prot_Q9NQ88; prot_Q9NQC7; prot_Q9NQI0; prot_Q9NQR1; prot_Q9NQR4; prot_Q9NQR9; prot_Q9NQU5; prot_Q9NQX3; prot_Q9NQZ5; prot_Q9NR09; prot_Q9NR19; prot_Q9NR20; prot_Q9NR21; prot_Q9NR22; prot_Q9NR33; prot_Q9NR34; prot_Q9NR45; prot_Q9NR48; prot_Q9NR63; prot_Q9NR71; prot_Q9NRA0; prot_Q9NRB3; prot_Q9NRC8; prot_Q9NRD8; prot_Q9NRD9; prot_Q9NRF8; prot_Q9NRF9; prot_Q9NRG4; prot_Q9NRH2; prot_Q9NRJ5; prot_Q9NRM7; prot_Q9NRN7; prot_Q9NRN9; prot_Q9NRP7; prot_Q9NRW4; prot_Q9NRX3; prot_Q9NRX4; prot_Q9NRZ5; prot_Q9NRZ7; prot_Q9NS00; prot_Q9NS56; prot_Q9NS84; prot_Q9NS91; prot_Q9NSC7; prot_Q9NSD9; prot_Q9NSE4; prot_Q9NST1; prot_Q9NSU2; prot_Q9NSY1; prot_Q9NSY2; prot_Q9NTG7; prot_Q9NTI2; prot_Q9NTJ4; prot_Q9NTJ5; prot_Q9NTX7; prot_Q9NUB1; prot_Q9NUD9; prot_Q9NUE0; prot_Q9NUI1; prot_Q9NUN7; prot_Q9NUP7; prot_Q9NUQ2; prot_Q9NUV7; prot_Q9NV23; prot_Q9NV58; prot_Q9NVE5; prot_Q9NVE7; prot_Q9NVF9; prot_Q9NVH6; prot_Q9NVM4; prot_Q9NVP1; prot_Q9NVS9; prot_Q9NVU0; prot_Q9NVV4; prot_Q9NW08; prot_Q9NW38; prot_Q9NWF9; prot_Q9NWM0; prot_Q9NWM8; prot_Q9NWT6; prot_Q9NWU1; prot_Q9NWW6; prot_Q9NWW9; prot_Q9NWZ3; prot_Q9NWZ5; prot_Q9NX14; prot_Q9NX47; prot_Q9NX62; prot_Q9NXA8; prot_Q9NXE4; prot_Q9NXF8; prot_Q9NXH9; prot_Q9NXL9; prot_Q9NXR7; prot_Q9NXZ2; prot_Q9NY28; prot_Q9NY57; prot_Q9NY59; prot_Q9NY84; prot_Q9NY93; prot_Q9NY97; prot_Q9NYA1; prot_Q9NYG2; prot_Q9NYL2; prot_Q9NYL4; prot_Q9NYL5; prot_Q9NYP7; prot_Q9NYQ3; prot_Q9NYR8; prot_Q9NYU1; prot_Q9NYU2; prot_Q9NYV4; prot_Q9NYW8; prot_Q9NYY3; prot_Q9NZ01; prot_Q9NZ20; prot_Q9NZ71; prot_Q9NZB8; prot_Q9NZC3; prot_Q9NZC7; prot_Q9NZC9; prot_Q9NZI5; prot_Q9NZJ5; prot_Q9NZJ6; prot_Q9NZJ9; prot_Q9NZK5; prot_Q9NZK7; prot_Q9NZL6; prot_Q9NZL9; prot_Q9P035; prot_Q9P0J0; prot_Q9P0J1; prot_Q9P0J6; prot_Q9P0L0; prot_Q9P0L2; prot_Q9P0N8; prot_Q9P0Z9; prot_Q9P109; prot_Q9P1U0; prot_Q9P1W9.
Boundary reactions, peroxisome, enters the system: prot_Q9P1Z3; prot_Q9P212; prot_Q9P241; prot_Q9P272; prot_Q9P275; prot_Q9P286; prot_Q9P289; prot_Q9P2D1; prot_Q9P2E5; prot_Q9P2E8; prot_Q9P2H5; prot_Q9P2J5; prot_Q9P2J9; prot_Q9P2K8; prot_Q9P2N6; prot_Q9P2P5; prot_Q9P2P6; prot_Q9P2R7; prot_Q9P2T1; prot_Q9P2W7; prot_Q9P2X0; prot_Q9UBC3; prot_Q9UBD9; prot_Q9UBE0; prot_Q9UBE8; prot_Q9UBF8; prot_Q9UBI9; prot_Q9UBK5; prot_Q9UBK8; prot_Q9UBL6; prot_Q9UBM1; prot_Q9UBM7; prot_Q9UBM8; prot_Q9UBP0; prot_Q9UBP6; prot_Q9UBQ0; prot_Q9UBQ6; prot_Q9UBQ7; prot_Q9UBR1; prot_Q9UBR2; prot_Q9UBS0; prot_Q9UBS8; prot_Q9UBT2; prot_Q9UBT6; prot_Q9UBV7; prot_Q9UBX1; prot_Q9UBX8; prot_Q9UD71; prot_Q9UDR5; prot_Q9UDW1; prot_Q9UEE5; prot_Q9UEF7; prot_Q9UET6; prot_Q9UEW8; prot_Q9UF12; prot_Q9UF33; prot_Q9UG56; prot_Q9UGB7; prot_Q9UGJ0; prot_Q9UGM6; prot_Q9UGN5; prot_Q9UGP5; prot_Q9UHC7; prot_Q9UHD2; prot_Q9UHE5; prot_Q9UHF3; prot_Q9UHG3; prot_Q9UHH9; prot_Q9UHI6; prot_Q9UHJ6; prot_Q9UHK6; prot_Q9UHN1; prot_Q9UHP3; prot_Q9UHQ9; prot_Q9UHV8; prot_Q9UHY7; prot_Q9UI09; prot_Q9UI12; prot_Q9UI17; prot_Q9UI32; prot_Q9UI42; prot_Q9UI43; prot_Q9UIC8; prot_Q9UII6; prot_Q9UIJ5; prot_Q9UIK4; prot_Q9UIY3; prot_Q9UJ14; prot_Q9UJ37; prot_Q9UJ68; prot_Q9UJ70; prot_Q9UJ83; prot_Q9UJA2; prot_Q9UJA3; prot_Q9UJM8; prot_Q9UJV9; prot_Q9UJW3; prot_Q9UK23; prot_Q9UK32; prot_Q9UKE5; prot_Q9UKG9; prot_Q9UKI8; prot_Q9UKK3; prot_Q9UKK9; prot_Q9UKM7; prot_Q9UKN8; prot_Q9UKU0; prot_Q9UKU6; prot_Q9UKU7; prot_Q9UKV5; prot_Q9UKX7; prot_Q9UKY4; prot_Q9UL01; prot_Q9UL12; prot_Q9UL54; prot_Q9ULC5; prot_Q9ULC6; prot_Q9ULC8; prot_Q9ULD0; prot_Q9ULG1; prot_Q9ULL4; prot_Q9ULT8; prot_Q9ULV0; prot_Q9ULV8; prot_Q9ULW8; prot_Q9ULX7; prot_Q9UM07; prot_Q9UM21; prot_Q9UM73; prot_Q9UMR5; prot_Q9UMS4; prot_Q9UMW8; prot_Q9UMZ3; prot_Q9UN42; prot_Q9UNA3; prot_Q9UNA4; prot_Q9UNE7; prot_Q9UNH5; prot_Q9UNI6; prot_Q9UNK4; prot_Q9UNP4; prot_Q9UNP9; prot_Q9UNU6; prot_Q9UNW1; prot_Q9UP65; prot_Q9UPE1; prot_Q9UPN9; prot_Q9UPQ8; prot_Q9UPQ9; prot_Q9UPR0.
Boundary reactions, peroxisome, enters the system: prot_Q9UPS6; prot_Q9UPT9; prot_Q9UPU5; prot_Q9UPZ9; prot_Q9UQ07; prot_Q9UQ10; prot_Q9UQ16; prot_Q9UQ49; prot_Q9UQ53; prot_Q9UQ88; prot_Q9UQB9; prot_Q9UQK1; prot_Q9UQM7; prot_Q9Y216; prot_Q9Y217; prot_Q9Y223; prot_Q9Y227; prot_Q9Y230; prot_Q9Y231; prot_Q9Y233; prot_Q9Y234; prot_Q9Y237; prot_Q9Y243; prot_Q9Y251; prot_Q9Y253; prot_Q9Y259; prot_Q9Y274; prot_Q9Y278; prot_Q9Y285; prot_Q9Y2A9; prot_Q9Y2B2; prot_Q9Y2C2; prot_Q9Y2C3; prot_Q9Y2E5; prot_Q9Y2G3; prot_Q9Y2H1; prot_Q9Y2H2; prot_Q9Y2H9; prot_Q9Y2I7; prot_Q9Y2J8; prot_Q9Y2K2; prot_Q9Y2K6; prot_Q9Y2P4; prot_Q9Y2P5; prot_Q9Y2P8; prot_Q9Y2Q0; prot_Q9Y2Q3; prot_Q9Y2R2; prot_Q9Y2S0; prot_Q9Y2S7; prot_Q9Y2T3; prot_Q9Y2T4; prot_Q9Y2U5; prot_Q9Y2X8; prot_Q9Y2Y1; prot_Q9Y2Z4; prot_Q9Y2Z9; prot_Q9Y303; prot_Q9Y305; prot_Q9Y315; prot_Q9Y365; prot_Q9Y371; prot_Q9Y385; prot_Q9Y397; prot_Q9Y3C6; prot_Q9Y3D8; prot_Q9Y3E5; prot_Q9Y3L3; prot_Q9Y3M8; prot_Q9Y3R4; prot_Q9Y3S1; prot_Q9Y463; prot_Q9Y487; prot_Q9Y4B4; prot_Q9Y4C5; prot_Q9Y4D2; prot_Q9Y4E8; prot_Q9Y4K0; prot_Q9Y4K4; prot_Q9Y4X1; prot_Q9Y530; prot_Q9Y535; prot_Q9Y572; prot_Q9Y5B0; prot_Q9Y5B8; prot_Q9Y5K3; prot_Q9Y5K8; prot_Q9Y5L3; prot_Q9Y5L5; prot_Q9Y5N5; prot_Q9Y5P4; prot_Q9Y5P6; prot_Q9Y5P8; prot_Q9Y5Q0; prot_Q9Y5R4; prot_Q9Y5S2; prot_Q9Y5T5; prot_Q9Y5X9; prot_Q9Y5Z6; prot_Q9Y5Z9; prot_Q9Y600; prot_Q9Y606; prot_Q9Y616; prot_Q9Y617; prot_Q9Y618; prot_Q9Y661; prot_Q9Y662; prot_Q9Y663; prot_Q9Y672; prot_Q9Y673; prot_Q9Y680; prot_Q9Y6A1; prot_Q9Y6A2; prot_Q9Y6A9; prot_Q9Y6E0; prot_Q9Y6F1; prot_Q9Y6F7; prot_Q9Y6F8; prot_Q9Y6I4; prot_Q9Y6J8; prot_Q9Y6K0; prot_Q9Y6K1; prot_Q9Y6K8; prot_Q9Y6M4; prot_Q9Y6M9; prot_Q9Y6Q9; prot_Q9Y6R4; prot_Q9Y6T7; prot_Q9Y6V7; prot_Q9Y6W6.